Cardiolipin Biosynthesis CL(16:1(9Z)/18:1(9Z)/22:6(4Z,7Z,10Z,13Z,16Z,19Z)/22:6(4Z,7Z,10Z,13Z,16Z,19Z)) (SMP0069182, PW070195)

Organism: Mus musculus
Category: Metabolic

Description
Cardiolipin (CL) is an important component of the inner mitochondrial membrane where it constitutes about 20% of the total lipid composition. It is essential for the optimal function of numerous enzymes that are involved in mitochondrial energy metabolism (Wikipedia). Cardiolipin biosynthesis occurs mainly in the mitochondria, but there also exists an alternative synthesis route for CDP-diacylglycerol that takes place in the endoplasmic reticulum. This second route may supplement this pathway. All membrane-localized enzymes are coloured dark green in the image. First, dihydroxyacetone phosphate (or glycerone phosphate) from glycolysis is used by the cytosolic enzyme glycerol-3-phosphate dehydrogenase [NAD(+)] to synthesize sn-glycerol 3-phosphate. Second, the mitochondrial outer membrane enzyme glycerol-3-phosphate acyltransferase esterifies an acyl-group to the sn-1 position of sn-glycerol 3-phosphate to form 1-acyl-sn-glycerol 3-phosphate (lysophosphatidic acid or LPA). Third, the enzyme 1-acyl-sn-glycerol-3-phosphate acyltransferase converts LPA into phosphatidic acid (PA or 1,2-diacyl-sn-glycerol 3-phosphate) by esterifying an acyl-group to the sn-2 position of the glycerol backbone. PA is then transferred to the inner mitochondrial membrane to continue cardiolipin synthesis. Fourth, magnesium-dependent phosphatidate cytidylyltransferase catalyzes the conversion of PA into CDP-diacylglycerol. Fifth, CDP-diacylglycerol--glycerol-3-phosphate 3-phosphatidyltransferase synthesizes phosphatidylglycerophosphate (PGP). Sixth, phosphatidylglycerophosphatase and protein-tyrosine phosphatase dephosphorylates PGP to form phosphatidylglycerol (PG). Last, cardiolipin synthase catalyzes the synthesis of cardiolipin by transferring a phosphatidyl group from a second CDP-diacylglycerol to PG. It requires a divalent metal cation cofactor.

Proteins
Glycerol-3-phosphate acyltransferase 1, mitochondrial (Gpam, Q61586); Phosphatidylglycerophosphatase and protein-tyrosine phosphatase 1 (Ptpmt1, Q66GT5); CDP-diacylglycerol--glycerol-3-phosphate 3-phosphatidyltransferase, mitochondrial (Pgs1, Q8BHF7); Phosphatidate cytidylyltransferase 2 (Cds2, Q99L43); 1-acyl-sn-glycerol-3-phosphate acyltransferase epsilon (Agpat5, Q9D1E8); Cardiolipin synthase (CMP-forming) (Crls1, Q80ZM8); Glycerol-3-phosphate dehydrogenase [NAD(+)], cytoplasmic (Gpd1, P13707)

Metabolites
CDP-DG(16:1(9Z)/18:1(9Z)); CDP-DG(22:6(4Z,7Z,10Z,13Z,16Z,19Z)/22:6(4Z,7Z,10Z,13Z,16Z,19Z)); CL(16:1(9Z)/18:1(9Z)/22:6(4Z,7Z,10Z,13Z,16Z,19Z)/22:6(4Z,7Z,10Z,13Z,16Z,19Z)); Coenzyme A; Cytidine monophosphate; Cytidine triphosphate; Dihydroxyacetone phosphate; Glycerol 3-phosphate; Hydrogen Ion; LPA(16:1(9Z)/0:0); NAD; NADH; Oleoyl-CoA; PA(16:1(9Z)/18:1(9Z)); PG(16:1(9Z)/18:1(9Z)); PGP(16:1(9Z)/18:1(9Z)); Palmitoleyl-CoA; Phosphate; Pyrophosphate; Water

Steps
1. NADH + Dihydroxyacetone phosphate + Hydrogen Ion => NAD + Glycerol 3-phosphate; catalyst: Glycerol-3-phosphate dehydrogenase [NAD(+)], cytoplasmic (Gpd1)
2. Palmitoleyl-CoA + Glycerol 3-phosphate => Coenzyme A + LPA(16:1(9Z)/0:0); catalyst: Glycerol-3-phosphate acyltransferase 1, mitochondrial (Gpam)
3. LPA(16:1(9Z)/0:0) + Oleoyl-CoA => PA(16:1(9Z)/18:1(9Z)) + Coenzyme A; catalyst: 1-acyl-sn-glycerol-3-phosphate acyltransferase epsilon (Agpat5)
4. Transport: PA(16:1(9Z)/18:1(9Z)) [Mitochondrial Outer Membrane] => PA(16:1(9Z)/18:1(9Z)) [Mitochondrial Inner Membrane]
5. PA(16:1(9Z)/18:1(9Z)) + Cytidine triphosphate => Pyrophosphate + CDP-DG(16:1(9Z)/18:1(9Z)); catalyst: Phosphatidate cytidylyltransferase 2 (Cds2); EC 2.7.7.41
6. Glycerol 3-phosphate + CDP-DG(16:1(9Z)/18:1(9Z)) => Cytidine monophosphate + PGP(16:1(9Z)/18:1(9Z)); catalyst: CDP-diacylglycerol--glycerol-3-phosphate 3-phosphatidyltransferase, mitochondrial (Pgs1); EC 2.7.8.5
7. Water + PGP(16:1(9Z)/18:1(9Z)) => PG(16:1(9Z)/18:1(9Z)) + Phosphate; catalyst: Phosphatidylglycerophosphatase and protein-tyrosine phosphatase 1 (Ptpmt1)
8. PG(16:1(9Z)/18:1(9Z)) + CDP-DG(22:6(4Z,7Z,10Z,13Z,16Z,19Z)/22:6(4Z,7Z,10Z,13Z,16Z,19Z)) => Cytidine monophosphate + CL(16:1(9Z)/18:1(9Z)/22:6(4Z,7Z,10Z,13Z,16Z,19Z)/22:6(4Z,7Z,10Z,13Z,16Z,19Z)); catalyst: Cardiolipin synthase (CMP-forming) (Crls1)

Linked pathways
Glycolysis via Dihydroxyacetone phosphate